beta-Alanine metabolism - Moraxella sp. DOX410
KEGG pathway mow00410
Organism: Moraxella sp. DOX410 (Prokaryotes > Bacteria > other Gammaproteobacteria > Moraxella)
Projected from a reference pathway through KEGG orthologs, so not all of it need apply to this organism.
Only part of this genome's gene assignments is listed here.
Class: Metabolism > Metabolism of other amino acids

[Reactions]
Propenoyl-CoA <=> 3-Hydroxypropionyl-CoA. 3-Hydroxypropionyl-CoA <=> Propenoyl-CoA + H2O (R03045, EC 4.2.1.17). Catalysed by 3-hydroxyacyl-CoA dehydrogenase / enoyl-CoA hydratase / 3-hydroxybutyryl-CoA epimerase: RNZ41_01890; 3-hydroxyacyl-CoA dehydrogenase / enoyl-CoA hydratase / 3-hydroxybutyryl-CoA epimerase / enoyl-CoA isomerase: fadB (RNZ41_02190).
beta-Alanine => Pantothenate. ATP + (R)-Pantoate + beta-Alanine <=> AMP + Diphosphate + Pantothenate (R02473, EC 6.3.2.1). Catalysed by pantoate--beta-alanine ligase: panC (RNZ41_00315).
